P3_C9 (Mvgnu/glyclact): Reactions with no subsystem
Organism: an organism or community that the file does not name
324 reactions and 24 genes.

1. Aryl alcohol dehydrogenase (AALDH)
   Nicotinamide adenine dinucleotide - reduced + Phenylacetaldehyde <-> Nicotinamide adenine dinucleotide + Phenylethyl alcohol  (cytosol)
   Genes: ANFKBPLA_00476

2. Phosphoadenylyl selenate reductase  thioredoxin (ADSELR)
   3'-Phosphoadenylylselenate + Reduced thioredoxin -> 2 H+ + Adenosine 3',5'-bisphosphate + Selenite + Oxidized thioredoxin  (cytosol)
   Genes: ANFKBPLA_01676 or ANFKBPLA_01862

3. Alcohol dehydrogenase  forward rxn  ethanol   acetaldehyde (ALCDpp)
   Ethanol + Pyrroloquinoline-quinone -> Acetaldehyde + Reduced pyrroloquinoline-quinone  (periplasm)
   Genes: ANFKBPLA_01145

4. Anthranilate synthase (NH3) (ANSN)
   Chorismate + Ammonia -> Anthranilate + H2O + Pyruvate  (cytosol)
   Genes: ANFKBPLA_00238

5. L-asparaginase (ASNN_1)
   L-Asparagine + H2O -> L-Aspartate + H+ + Ammonia  (cytosol)
   Genes: ANFKBPLA_01630

6. L-aspartate oxidase (deaminating; oxaloacetate) (ASPO5_2)
   L-Aspartate + H2O + O2 -> Hydrogen peroxide + H+ + Ammonia + Oxaloacetate  (cytosol)
   Genes: ANFKBPLA_02006

7. Biomass reaction (Growth)
   0.000223 10-Formyltetrahydrofolate + 0.513689 L-Alanine + 0.000223 S-Adenosyl-L-methionine + 0.295792 L-Arginine + 0.241055 L-Asparagine + 0.241055 L-Aspartate + 54.1248 ATP + 0.005205 Calcium + 0.005205 Chloride + 0.000576 Coenzyme A + 0.0001 Co2+ + 0.133508 CTP + 0.000709 Copper + 0.09158 L-Cysteine + 0.026166 DATP + 0.027017 DCTP + 0.027017 DGTP + 0.026166 DTTP + 0.000223 Flavin adenine dinucleotide oxidized + 0.006715 Fe2+ + 0.007808 Iron (Fe3+) + 0.26316 L-Glutamine + 0.26316 L-Glutamate + 0.612638 Glycine + 0.215096 GTP + 48.6015 H2O + 0.094738 L-Histidine + 0.290529 L-Isoleucine + 0.195193 Potassium + 0.450531 L-Leucine + 0.343161 L-Lysine + 0.153686 L-Methionine + 0.008675 Magnesium + 0.000223 5,10-Methylenetetrahydrofolate + 0.000691 Manganese + 0.0001 Menaquinol 8 + 0.001831 Nicotinamide adenine dinucleotide + 0.000447 Nicotinamide adenine dinucleotide phosphate + 0.185265 L-Phenylalanine + 0.221055 L-Proline + 0.000223 Pyridoxal 5'-phosphate + 0.000223 Riboflavin C17H20N4O6 + 0.215792 L-Serine + 0.004338 Sulfate + 0.000223 5,6,7,8-Tetrahydrofolate + 0.000223 Thiamine diphosphate + 0.253687 L-Threonine + 0.056843 L-Tryptophan + 0.137896 L-Tyrosine + 0.1 Undecaprenyl-diphospho-N-acetylmuramoyl-(N-acetylglucosamine)-L-ala-D-glu-meso-2,6-diaminopimeloyl-D-ala-D-ala + 0.144104 UTP + 0.423162 L-Valine + 0.000341 Zinc -> 53.95 ADP + 53.95 H+ + 53.9457 Phosphate + 0.773903 Diphosphate  (cytosol)

8. Creatinine amidohydrolase (CRTNh), EC 3.5.2.10
   Creatinine + H2O -> Creatine cytosol  (cytosol)
   Genes: ANFKBPLA_02653
   MetaNetX MNXR96915

9. Cytosine deaminase (CSND_1)
   Cytosine + H2O -> Ammonia + Uracil  (cytosol)
   Genes: ANFKBPLA_01986

10. DCMP deaminase (DCMPDA_1)
   DCMP + H2O -> DUMP + Ammonia  (cytosol)

11. Glutamine synthetase (GLNS_1)
   ATP + L-Glutamate + Ammonia -> ADP + L-Glutamine + Phosphate  (cytosol)
   Genes: ANFKBPLA_02537

12. Glycine oxidase (GOX)
   Glycine + H2O + O2 -> Glyoxylate + Hydrogen peroxide + H+ + Ammonia  (cytosol)
   Genes: ANFKBPLA_00106

13. Glutaredoxin reductase (GRXR), EC 1.8.4.2
   Glutaredoxin (oxidized) + 2 Reduced glutathione -> Glutaredoxin (reduced) + Oxidized glutathione  (cytosol)
   Genes: ANFKBPLA_00072 or ANFKBPLA_00217 or ANFKBPLA_02019
   MetaNetX MNXR100431

14. Carboxylic acid dissociation (H2CO3D2)
   H+ + Bicarbonate <-> Carbonic acid  (cytosol)
   Genes: none (spontaneous)
   MetaNetX MNXR138494

15. Hydroxymethylbilane synthase (HMBS_1)
   H2O + 4 Porphobilinogen -> 4 H+ + Hydroxymethylbilane + 4 Ammonia  (cytosol)
   Genes: ANFKBPLA_01344

16. 2--hydroxyphenylacetate hydroxylase (HPHACA)
   2-Hydroxyphenylacetate + H+ + Nicotinamide adenine dinucleotide - reduced + O2 -> H2O + Homogentisate + Nicotinamide adenine dinucleotide  (cytosol)

17. Metb1 (rev) (METB2)
   O Acetyl L homoserine + L-Cysteine <-> Acetate + L-Cystathionine + H+  (cytosol)

18. NADH peroxidase (NADHPO), EC 1.11.1.1
   Hydrogen peroxide + H+ + Nicotinamide adenine dinucleotide - reduced -> 2 H2O + Nicotinamide adenine dinucleotide  (cytosol)
   Genes: ANFKBPLA_01514 and ANFKBPLA_01515
   Rhea 18509, 18510; KEGG R00090; MetaNetX MNXR101879

19. NADH oxidase (NOX), EC 1.6.3.1, 1.6.3.3
   H+ + Nicotinamide adenine dinucleotide - reduced + O2 -> Hydrogen peroxide + Nicotinamide adenine dinucleotide  (cytosol)
   Genes: ANFKBPLA_02848 and ANFKBPLA_02857
   Rhea 11264, 11265; KEGG R07171; MetaNetX MNXR102010

20. Ornithine cyclodeaminase (ORNCD_1)
   L Ornithine -> H+ + Ammonia + L-Proline  (cytosol)
   Genes: ANFKBPLA_02430

21. PDC
   2-(alpha-Hydroxyethyl)thiamine diphosphate <-> Acetaldehyde + Thiamine diphosphate  (cytosol)
   Genes: ANFKBPLA_02970

22. Pyrodoxine-5-phosphate synthase a (PDX5PSa)
   Nicotinamide adenine dinucleotide + O-Phospho-4-hydroxy-L-threonine -> 2-Amino-3-oxo-4-phosphonooxybutyrate + H+ + Nicotinamide adenine dinucleotide - reduced  (cytosol)

23. Pyrodoxine-5-phosphate synthase b (PDX5PSb)
   2-Amino-3-oxo-4-phosphonooxybutyrate + H+ -> 3-Amino-2-oxopropyl phosphate + CO2  (cytosol)

24. Pyrodoxine-5-phosphate synthase c (PDX5PSc)
   3-Amino-2-oxopropyl phosphate + 1-deoxy-D-xylulose 5-phosphate <-> 2 H2O + H+ + Pyridoxine 5'-phosphate + Phosphate  (cytosol)
   Genes: ANFKBPLA_00282

25. Phosphoserine aminotransferase (PSTA)
   3-Phosphohydroxypyruvate + L-Glutamate <-> 2-Oxoglutarate + O-Phospho-L-serine  (cytosol)

26. O-phospho-L-serine phosphohydrolase (PSP_1)
   H2O + O-Phospho-L-serine -> Phosphate + L-Serine  (cytosol)
   Genes: ANFKBPLA_01214

27. Tryptophan synthase (TRPS2_1)
   Indole + L-Serine <-> H2O + L-Tryptophan  (cytosol)
   Genes: ANFKBPLA_01796

28. Tryptophan synthase (TRPS3_1)
   C'-(3-Indolyl)-glycerol 3-phosphate -> Glyceraldehyde 3-phosphate + Indole  (cytosol)
   Genes: ANFKBPLA_01796

29. (R)-Propane-1,2-diol exchange (EX_12ppd__R_e)
   (R)-Propane-1,2-diol <->  (extracellular space)

30. (S)-Propane-1,2-diol exchange (EX_12ppd__S_e)
   (S)-Propane-1,2-diol <->  (extracellular space)

31. 2 5 diketo D gluconate exchange (EX_25dkglcn_e)
   2,5-diketo-D-gluconate <->  (extracellular space)

32. Meso-2,6-Diaminoheptanedioate exchange (EX_26dap__M_e)
   Meso-2,6-Diaminoheptanedioate <->  (extracellular space)

33. EX_2ameph_e
   2-Aminoethylphosphonate <->  (extracellular space)

34. EX 2dhglcn LPAREN e RPAREN (EX_2dhglcn_e)
   2-Dehydro-D-gluconate <->  (extracellular space)

35. N  2 methyl 3 5 dinitrophenyl  4 methyl 3 5 dinitroaniline exchange (EX_2m35mdntha_e)
   N 2 methyl 3 5 dinitrophenyl 4 methyl 3 5 dinitroaniline <->  (extracellular space)

36. 2 methylbutyraldehyde exchange (EX_2mbald_e)
   2 methylbutyraldehyde <->  (extracellular space)

37. 2-Oxobutanoate exchange (EX_2obut_e)
   2-Oxobutanoate <->  (extracellular space)

38. 2 Phosphoglycolate exchange (EX_2pglyc_e)
   2-Phosphoglycolate <->  (extracellular space)

39. N N bis 3 5 dinitrotolyl  amine exchange (EX_35dnta_e)
   N N bis 3 5 dinitrotolyl amine <->  (extracellular space)

40. 3-Methylbutanoic acid exchange (EX_3mb_e)
   3-Methylbutanoic acid <->  (extracellular space)

41. 4-Aminobutanoate exchange (EX_4abut_e)
   4-Aminobutanoate <->  (extracellular space)

42. 4 Aminobenzoate exchange (EX_4abz_e)
   4-Aminobenzoate <->  (extracellular space)

43. 4-Amino-5-hydroxymethyl-2-methylpyrimidin e exchange (EX_4ahmmp_e)
   4-Amino-5-hydroxymethyl-2-methylpyrimidine <->  (extracellular space)

44. 4-Hydroxy-benzyl alcohol exchange (EX_4hba_e)
   4-Hydroxy-benzyl alcohol <->  (extracellular space)

45. 4-Hydroxybenzaldehyde exchange (EX_4hbald_e)
   4-Hydroxybenzaldehyde <->  (extracellular space)

46. EX 4hbz LPAREN e RPAREN (EX_4hbz_e)
   4-Hydroxybenzoate <->  (extracellular space)

47. 4 hydroxyphenylacetate exchange (EX_4hphac_e)
   4-Hydroxyphenylacetate <->  (extracellular space)

48. Exchange reaction for hydroxy proline (EX_4hpro_LT_e)
   Trans 4 Hydroxy L proline <->  (extracellular space)

49. 4 Oxopentanoate exchange (EX_4oxptn_e)
   4 Oxopentanoate <->  (extracellular space)

50. EX_5mdru1p_e
   5-Methylthio-5-deoxy-D-ribulose 1-phosphate <->  (extracellular space)

51. 5-Methylthio-D-ribose exchange (EX_5mtr_e)
   5-Methylthio-D-ribose <->  (extracellular space)

52. L-alanine-D-glutamate-meso-2,6-diaminoheptanedioate-D-alanine exchange (EX_LalaDgluMdapDala_e)
   L-alanine-D-glutamate-meso-2,6-diaminoheptanedioate-D-alanine <->  (extracellular space)

53. L-alanine-D-glutamate exchange (EX_LalaDglu_e)
   L-alanine-D-glutamate <->  (extracellular space)

54. L-alanine-L-glutamate exchange (EX_LalaLglu_e)
   L-alanine-L-glutamate <->  (extracellular space)

55. L-Cysteate exchange (EX_Lcyst_e)
   L-Cysteate <->  (extracellular space)

56. R  3 hydroxyoctanoic acid exchange (EX_R_3hocta_e)
   3 hydroxyoctanoic acid <->  (extracellular space)

57. D-Arabitol exchange (EX_abt__D_e)
   D-Arabitol <->  (extracellular space)

58. L Arabinitol exchange (EX_abt_e)
   L Arabinitol <->  (extracellular space)

59. Acetate exchange (EX_ac_e)
   Acetate <->  (extracellular space)

60. Acetaldehyde exchange (EX_acald_e)
   Acetaldehyde <->  (extracellular space)

61. N-Acetyl-D-glucosamine exchange (EX_acgam_e)
   N-Acetyl-D-glucosamine <->  (extracellular space)

62. N-Acetyl-D-mannosamine exchange (EX_acmana_e)
   N-Acetyl-D-mannosamine <->  (extracellular space)

63. O-Acetyl-L-serine exchange (EX_acser_e)
   O-Acetyl-L-serine <->  (extracellular space)

64. EX actn R LPAREN e RPAREN (EX_actn__R_e)
   R Acetoin <->  (extracellular space)

65. Adenine exchange (EX_ade_e)
   Adenine <->  (extracellular space)

66. Adenosine exchange (EX_adn_e)
   Adenosine <->  (extracellular space)

67. 2-Oxoglutarate exchange (EX_akg_e)
   2-Oxoglutarate <->  (extracellular space)

68. Beta-Alanine exchange (EX_ala_B_e)
   Beta-Alanine <->  (extracellular space)

69. Ala L asp L exchange (EX_ala_L_asp__L_e)
   Ala L asp L <->  (extracellular space)

70. Ala L glu L exchange (EX_ala_L_glu__L_e)
   Ala L glu L <->  (extracellular space)

71. EX_ala_L_thr__L_e
   Ala-L-Thr-L <->  (extracellular space)

72. D-Alanine exchange (EX_ala__D_e)
   D-Alanine <->  (extracellular space)

73. L-Alanine exchange (EX_ala__L_e)
   L-Alanine <->  (extracellular space)

74. Ala-gln exchange (EX_ala_gln_e)
   Ala-Gln <->  (extracellular space)

75. Ala-His exchange (EX_ala_his_e)
   Ala-His <->  (extracellular space)

76. Ala-leu exchange (EX_ala_leu_e)
   Ala-Leu <->  (extracellular space)

77. D-Alanyl-D-alanine exchange (EX_alaala_e)
   D-Alanyl-D-alanine <->  (extracellular space)

78. L-alanylglycine exchange (EX_alagly_e)
   L-alanylglycine <->  (extracellular space)

79. L alaninylhistidine exchange (EX_alahis_e)
   L alaninylhistidine <->  (extracellular space)

80. L alaninylleucine exchange (EX_alaleu_e)
   L alaninylleucine <->  (extracellular space)

81. L alaninylthreonine exchange (EX_alathr_e)
   L alaninylthreonine <->  (extracellular space)

82. L alaninyltryptophan exchange (EX_alatrp_e)
   L alaninyltryptophan <->  (extracellular space)

83. D-Allose exchange (EX_all__D_e)
   D-Allose <->  (extracellular space)

84. Allantoin exchange (EX_alltn_e)
   Allantoin <->  (extracellular space)

85. N-Acetyl-D-glucosamine(anhydrous)N-Acetylmuramic acid exchange (EX_anhgm_e)
   N-Acetyl-D-glucosamine(anhydrous)N-Acetylmuramic acid <->  (extracellular space)

86. L-Arabinose exchange (EX_arab__L_e)
   L-Arabinose <->  (extracellular space)

87. Arbutin exchange (EX_arbt_e)
   Arbutin <->  (extracellular space)

88. L-Arginine exchange (EX_arg__L_e)
   L-Arginine <->  (extracellular space)

89. L-Ascorbate exchange (EX_ascb__L_e)
   L-Ascorbate <->  (extracellular space)

90. L-Asparagine exchange (EX_asn__L_e)
   L-Asparagine <->  (extracellular space)

91. Arsenite exchange (EX_aso3_e)
   Arsenite <->  (extracellular space)

92. Arsenate exchange (EX_aso4_e)
   Arsenate <->  (extracellular space)

93. L-Aspartate exchange (EX_asp__L_e)
   L-Aspartate <->  (extracellular space)

94. Exchange of Biliverdin (EX_biliverd_e)
   Biliverdin cytosol <->  (extracellular space)

95. Biotin exchange (EX_btn_e)
   Biotin <->  (extracellular space)

96. Butanol exchange (EX_btoh_e)
   Butanol <->  (extracellular space)

97. Butyrate (n-C4:0) exchange (EX_but_e)
   Butyrate (n-C4:0) <->  (extracellular space)

98. Butanesulfonate exchange (EX_buts_e)
   Butanesulfonate <->  (extracellular space)

99. Butanesulfonate exchange (EX_butso3_e)
   Butanesulfonate <->  (extracellular space)

100. Benzoate exchange (EX_bz_e)
   Benzoate <->  (extracellular space)

101. Benzaldehyde exchange (EX_bzal_e)
   Benzaldehyde <->  (extracellular space)

102. Benzyl alcohol exchange (EX_bzalc_e)
   Benzyl alcohol <->  (extracellular space)

103. Calcium exchange (EX_ca2_e), EC 3.6.3.8
   Calcium <->  (extracellular space)

104. Exchange reaction for carnosine (EX_carn_e)
   L-Carnosine <->  (extracellular space)

105. Cys-Gly exchange (EX_cgly_e)
   Cys Gly <->  (extracellular space)

106. Choline exchange (EX_chol_e)
   Choline <->  (extracellular space)

107. Chorismate exchange (EX_chor_e)
   Chorismate <->  (extracellular space)

108. Cholesterol exchange (EX_chsterol_e)
   Chsterol c <->  (extracellular space)

109. Chitobiose exchange (EX_chtbs_e)
   N,N'-diacetylchitobiose <->  (extracellular space)

110. Chloride exchange (EX_cl_e)
   Chloride <->  (extracellular space)

111. Carboxymycobactin T  R8 carbon  final carbon is carboxyl group  exchange (EX_cmcbtt_e)
   Carboxymycobactin T (R=8 carbon, final carbon is carboxyl group) <->  (extracellular space)

112. CO2 exchange (EX_co2_e)
   CO2 <->  (extracellular space)

113. Co2+ exchange (EX_cobalt2_e)
   Co2+ <->  (extracellular space)

114. EX confrl LPAREN e RPAREN (EX_confrl_e)
   Coniferol <->  (extracellular space)

115. L-Carnitine exchange (EX_crn_e)
   L-Carnitine <->  (extracellular space)

116. Exchange of Creatinine (EX_crtn_e)
   Creatinine <->  (extracellular space)

117. Cu2+ exchange (EX_cu2_e)
   Copper <->  (extracellular space)

118. Cu+ exchange (EX_cu_e)
   Cu+ <->  (extracellular space)

119. Hydrogen cyanide exchange (EX_cyan_e)
   Hydrogen cyanide <->  (extracellular space)

120. Cyanate exchange (EX_cynt_e)
   Cyanate <->  (extracellular space)

121. L-Cysteine exchange (EX_cys__L_e)
   L-Cysteine <->  (extracellular space)

122. Cytidine exchange (EX_cytd_e)
   Cytidine <->  (extracellular space)

123. EX_d23hb_e
   2,3-dihydroxybenzoate <->  (extracellular space)

124. Deoxyadenosine exchange (EX_dad_2_e)
   Deoxyadenosine <->  (extracellular space)

125. Deoxycytidine exchange (EX_dcyt_e)
   Deoxycytidine <->  (extracellular space)

126. Dextrin exchange (EX_dextrin_e)
   Dextrin <->  (extracellular space)

127. Dihydroxyacetone exchange (EX_dha_e)
   Dihydroxyacetone <->  (extracellular space)

128. Dimethyl sulfone exchange (EX_dmso2_e)
   Dimethyl sulfone <->  (extracellular space)

129. Deoxy D Ribose exchange (EX_drib_e)
   Deoxyribose <->  (extracellular space)

130. Deoxyuridine exchange (EX_duri_e)
   Deoxyuridine <->  (extracellular space)

131. 1-deoxy-D-xylulose Exchange (EX_dxyl_e)
   1-deoxy-D-xylulose <->  (extracellular space)

132. Enterochelin exchange (EX_enter_e)
   Enterochelin <->  (extracellular space)

133. Ethanolamine exchange (EX_etha_e)
   Ethanolamine <->  (extracellular space)

134. Ethanesulfonate exchange (EX_eths_e)
   Ethanesulfonate <->  (extracellular space)

135. Ethanesulfonate exchange (EX_ethso3_e)
   Ethanesulfonate <->  (extracellular space)

136. Ethanol exchange (EX_etoh_e)
   Ethanol <->  (extracellular space)

137. Exchange of Flavin adenine dinucleotide oxidized (EX_fad_e)
   Flavin adenine dinucleotide oxidized <->  (extracellular space)

138. Formaldehyde exchange (EX_fald_e)
   Formaldehyde <->  (extracellular space)

139. Iron III  chelated carboxymycobactin T  R8 carbon  final carbon is carboxyl group  exchange (EX_fcmcbtt_e)
   Iron(III) chelated carboxymycobactin T (R=8 carbon, final carbon is carboxyl group) <->  (extracellular space)

140. Fe2+ exchange (EX_fe2_e)
   Fe2+ <->  (extracellular space)

141. Fe3+ exchange (EX_fe3_e)
   Iron (Fe3+) <->  (extracellular space)

142. Fe(III)dicitrate exchange (EX_fe3dcit_e)
   Fe(III)dicitrate <->  (extracellular space)

143. 2-3-dihydroxybenzoylserine trimer-Fe-III Exchange (EX_fe3dhbzs3_e)
   2-3-dihydroxybenzoylserine trimer-Fe-III <->  (extracellular space)

144. Ferrypyoverdine  P putida KT2440 specific  exchange (EX_fe3pyovd_kt_e)
   Ferrypyoverdine P putida KT2440 specific <->  (extracellular space)

145. Fe-enterobactin exchange (EX_feenter_e)
   Fe-enterobactin <->  (extracellular space)

146. EX fer LPAREN e RPAREN (EX_fer_e)
   Ferulate <->  (extracellular space)

147. FMN exchange (EX_fmn_e)
   FMN C17H19N4O9P <->  (extracellular space)

148. Formate exchange (EX_for_e)
   Formate <->  (extracellular space)

149. Formamide exchange (EX_frmd_e)
   Formamide <->  (extracellular space)

150. D-Fructose exchange (EX_fru_e)
   D-Fructose <->  (extracellular space)

151. L-Fucose exchange (EX_fuc__L_e)
   L-Fucose <->  (extracellular space)

152. Fumarate exchange (EX_fum_e)
   Fumarate <->  (extracellular space)

153. Sn-Glycero-3-phosphocholine exchange (EX_g3pc_e)
   Sn-Glycero-3-phosphocholine <->  (extracellular space)

154. Beta D-Galactose exchange (EX_gal_bD_e)
   Beta D-Galactose <->  (extracellular space)

155. D-Galactose exchange (EX_gal_e)
   D-Galactose <->  (extracellular space)

156. Galactitol exchange (EX_galt_e)
   Galactitol <->  (extracellular space)

157. D-Galacturonate exchange (EX_galur_e)
   D-Galacturonate <->  (extracellular space)

158. D-Glucosamine exchange (EX_gam_e)
   D-Glucosamine <->  (extracellular space)

159. GDP exchange (EX_gdp_e)
   GDP <->  (extracellular space)

160. D-Glucose exchange (EX_glc__D_e)
   D-Glucose <->  (extracellular space)

161. D-Glucuronate exchange (EX_glcur_e)
   D-Glucuronate <->  (extracellular space)

162. L-Glutamine exchange (EX_gln__L_e)
   L-Glutamine <->  (extracellular space)

163. L-Glutamate exchange (EX_glu__L_e)
   L-Glutamate <->  (extracellular space)

164. Gly asn L exchange (EX_gly_asn__L_e)
   Gly asn L <->  (extracellular space)

165. Gly asp L exchange (EX_gly_asp__L_e)
   Gly asp L <->  (extracellular space)

166. Gly-cys exchange (EX_gly_cys_e)
   Gly-Cys <->  (extracellular space)

167. Glycine exchange (EX_gly_e)
   Glycine <->  (extracellular space)

168. EX_gly_gln_e
   Gly-Gln <->  (extracellular space)

169. Gly glu L exchange (EX_gly_glu__L_e)
   Gly glu L <->  (extracellular space)

170. EX_gly_leu_e
   Gly-Leu <->  (extracellular space)

171. Gly-met exchange (EX_gly_met_e)
   Gly-Met <->  (extracellular space)

172. Gly-Phe exchange (EX_gly_phe_e)
   Gly-Phe <->  (extracellular space)

173. Gly-tyr exchange (EX_gly_tyr_e)
   Gly-Tyr <->  (extracellular space)

174. Glycine betaine exchange (EX_glyb_e)
   Glycine betaine <->  (extracellular space)

175. Glycerol 3-phosphate exchange (EX_glyc3p_e)
   Glycerol 3-phosphate <->  (extracellular space)

176. Glycerol exchange (EX_glyc_e)
   Glycerol <->  (extracellular space)

177. Glycol exchange (EX_glycol_e)
   Glycol <->  (extracellular space)

178. L glycinylglutamine exchange (EX_glygln_e)
   L glycinylglutamine <->  (extracellular space)

179. L glycinylglutamate exchange (EX_glyglu_e)
   L glycinylglutamate <->  (extracellular space)

180. Exchange reaction for glycylglycine (EX_glygly_e)
   Glycylglycine <->  (extracellular space)

181. L Glycinylmethionine exchange (EX_glymet_e)
   L Glycinylmethionine <->  (extracellular space)

182. Exchange reaction for glycylphenylalaine (EX_glyphe_e)
   Glycylphenylalanine <->  (extracellular space)

183. L glycinylserine exchange (EX_glyser_e)
   L glycinylserine <->  (extracellular space)

184. Reduced glutathione exchange (EX_gthrd_e)
   Reduced glutathione <->  (extracellular space)

185. GTP exchange (EX_gtp_e)
   GTP <->  (extracellular space)

186. Guanine exchange (EX_gua_e)
   Guanine <->  (extracellular space)

187. L-gulonate Exchange (EX_guln__L_e)
   L-gulonate <->  (extracellular space)

188. H2 exchange (EX_h2_e)
   Hydrogen <->  (extracellular space)

189. Hydrogen peroxide exchange (EX_h2o2_e)
   Hydrogen peroxide <->  (extracellular space)

190. H2O exchange (EX_h2o_e)
   H2O <->  (extracellular space)

191. Hydrogen sulfide exchange (EX_h2s_e)
   Hydrogen sulfide <->  (extracellular space)

192. H+ exchange (EX_h_e)
   H+ <->  (extracellular space)

193. EX hco3 LPAREN e RPAREN (EX_hco3_e)
   Bicarbonate <->  (extracellular space)

194. Hexanesulfonate exchange (EX_hexs_e)
   Hexanesulfonate <->  (extracellular space)

195. EX_hia_e
   3-[(3aS,4S,5R,7aS)-5-hydroxy-7a-methyl-1-oxo-octahydro-1H-indene-4-carboxylate <->  (extracellular space)

196. L-Histidine exchange (EX_his__L_e)
   L-Histidine <->  (extracellular space)

197. L histidinylglycine exchange (EX_hisgly_e)
   L histidinylglycine <->  (extracellular space)

198. L histidinylhistidine exchange (EX_hishis_e)
   L histidinylhistidine <->  (extracellular space)

199. Hydroquinone exchange (EX_hqn_e)
   Hydroquinone <->  (extracellular space)

200. Hypoxanthine exchange (EX_hxan_e)
   Hypoxanthine <->  (extracellular space)

201. Isobutyrate exchange (EX_ibt_e)
   Isobutyrate <->  (extracellular space)

202. Isocitrate exchange (EX_icit_e)
   Isocitrate <->  (extracellular space)

203. L-Isoleucine exchange (EX_ile__L_e)
   L-Isoleucine <->  (extracellular space)

204. Indole exchange (EX_indole_e)
   Indole <->  (extracellular space)

205. Myo-Inositol exchange (EX_inost_e)
   Myo-Inositol <->  (extracellular space)

206. Inosine exchange (EX_ins_e)
   Inosine <->  (extracellular space)

207. Isethionic acid exchange (EX_isetac_e)
   Isethionic acid <->  (extracellular space)

208. EX_istfrnA_e
   Iron bound extracellular staphyloferrin A <->  (extracellular space)

209. EX_istfrnB_e
   Iron bound extracellular staphyloferrin B <->  (extracellular space)

210. Isethionate exchange (EX_istnt_e)
   Isethionate <->  (extracellular space)

211. K+ exchange (EX_k_e)
   Potassium <->  (extracellular space)

212. L-Lactate exchange (EX_lac__L_e)
   L-Lactate <->  (extracellular space)

213. D Leucine exchange (EX_leu__D_e)
   D Leucine <->  (extracellular space)

214. L-Leucine exchange (EX_leu__L_e)
   L-Leucine <->  (extracellular space)

215. Exchange reaction for leucylleucine (EX_leuleu_e)
   Leucylleucine <->  (extracellular space)

216. D Lysine exchange (EX_lys__D_e)
   D-Lysine <->  (extracellular space)

217. L-Lysine exchange (EX_lys__L_e)
   L-Lysine <->  (extracellular space)

218. L-Lyxose exchange (EX_lyx__L_e)
   L-Lyxose <->  (extracellular space)

219. EX m xyl LPAREN e RPAREN (EX_m_xyl_e)
   M-Xylene <->  (extracellular space)

220. D-Malate exchange (EX_mal__D_e)
   D-Malate <->  (extracellular space)

221. L-Malate exchange (EX_mal__L_e)
   L-Malate <->  (extracellular space)

222. Maltose exchange (EX_malt_e)
   Maltose <->  (extracellular space)

223. EX malthp LPAREN e RPAREN (EX_malthp_e)
   Maltoheptaose <->  (extracellular space)

224. Maltohexaose exchange (EX_malthx_e)
   Maltohexaose <->  (extracellular space)

225. D Mannose 1 phosphate exchange (EX_man1p_e)
   D-Mannose 1-phosphate <->  (extracellular space)

226. D-Mannose exchange (EX_man_e)
   D-Mannose <->  (extracellular space)

227. 2(alpha-D-Mannosyl)-D-glycerate exchange (EX_manglyc_e)
   2(alpha-D-Mannosyl)-D-glycerate <->  (extracellular space)

228. Melibiose exchange (EX_melib_e)
   Melibiose <->  (extracellular space)

229. Methanol exchange (EX_meoh_e)
   Methanol <->  (extracellular space)

230. Met L ala L exchange (EX_met_L_ala__L_e)
   Met L ala L C8H16N2O3S <->  (extracellular space)

231. D-Methionine exchange (EX_met__D_e)
   D-Methionine <->  (extracellular space)

232. L-Methionine exchange (EX_met__L_e)
   L-Methionine <->  (extracellular space)

233. L methionine R oxide exchange (EX_metox__R_e)
   L methionine R oxide <->  (extracellular space)

234. L Methionine S oxide exchange (EX_metox_e)
   L Methionine S oxide <->  (extracellular space)

235. Mg exchange (EX_mg2_e)
   Magnesium <->  (extracellular space)

236. Mn2+ exchange (EX_mn2_e)
   Manganese <->  (extracellular space)

237. D-Mannitol exchange (EX_mnl_e)
   D-Mannitol <->  (extracellular space)

238. Molybdate exchange (EX_mobd_e)
   Molybdate <->  (extracellular space)

239. Methanesulfonate exchange (EX_mso3_e)
   Methanesulfonate <->  (extracellular space)

240. N2 exchange (EX_n2_e)
   Nitrogen <->  (extracellular space)

241. Nicotinate exchange (EX_nac_e)
   Nicotinate <->  (extracellular space)

242. Nicotinamide exchange (EX_ncam_e)
   Nicotinamide <->  (extracellular space)

243. Ammonia exchange (EX_nh4_e)
   Ammonium <->  (extracellular space)

244. NMN exchange (EX_nmn_e)
   NMN <->  (extracellular space)

245. Nitrite exchange (EX_no2_e)
   Nitrite <->  (extracellular space)

246. Nitrate exchange (EX_no3_e)
   Nitrate <->  (extracellular space)

247. O2 exchange (EX_o2_e)
   O2 <->  (extracellular space)

248. Octadecenoate (n-C18:1) exchange (EX_ocdcea_e)
   Octadecenoate (n-C18:1) <->  (extracellular space)

249. Exchange of Ornithine (EX_orn__D_e)
   D-Ornithine <->  (extracellular space)

250. Ornithine exchange (EX_orn_e)
   Ornithine <->  (extracellular space)

251. Orotate exchange (EX_orot_e)
   Orotate <->  (extracellular space)

252. Oxalate exchange (EX_oxa_e)
   Oxalate <->  (extracellular space)

253. EX p xyl LPAREN e RPAREN (EX_p_xyl_e)
   P-methyltoluene <->  (extracellular space)

254. Phenylacetaldehyde exchange (EX_pacald_e)
   Phenylacetaldehyde <->  (extracellular space)

255. Phenylethyl alcohol exchange (EX_pea_e)
   Phenylethyl alcohol <->  (extracellular space)

256. EX pentso3 LPAREN e RPAREN (EX_pentso3_e)
   Pentanesulfonate <->  (extracellular space)

257. L-Phenylalanine exchange (EX_phe__L_e)
   L-Phenylalanine <->  (extracellular space)

258. Protoheme exchange (EX_pheme_e)
   Protoheme <->  (extracellular space)

259. Phosphate exchange (EX_pi_e)
   Phosphate <->  (extracellular space)

260. EX pime LPAREN e RPAREN (EX_pime_e)
   Pimelate <->  (extracellular space)

261. Propionate exchange (EX_ppa_e)
   Propionate (n-C3:0) <->  (extracellular space)

262. Propanoyl phosphate exchange (EX_ppap_e)
   Propanoyl phosphate <->  (extracellular space)

263. L-Proline exchange (EX_pro__L_e)
   L-Proline <->  (extracellular space)

264. L-Prolinylglycine exchange (EX_progly_e)
   L-Prolinylglycine <->  (extracellular space)

265. EX_psuri_e
   Pseudouridine <->  (extracellular space)

266. Pentanoate exchange (EX_pta_e)
   Pentanoate <->  (extracellular space)

267. Putrescine exchange (EX_ptrc_e)
   Putrescine <->  (extracellular space)

268. Pyoverdine  P putida specific  exchange (EX_pyovd_kt_e)
   Pyoverdine P putida specific <->  (extracellular space)

269. Pyruvate exchange (EX_pyr_e)
   Pyruvate <->  (extracellular space)

270. Quinate exchange (EX_quin_e)
   Quinate <->  (extracellular space)

271. Raffinose exchange (EX_raffin_e)
   Raffinose <->  (extracellular space)

272. Ribitol exchange (EX_rbt_e)
   Ribitol <->  (extracellular space)

273. D-Ribose exchange (EX_rib__D_e)
   D-Ribose <->  (extracellular space)

274. L-Rhamnose exchange (EX_rmn_e)
   L-Rhamnose <->  (extracellular space)

275. EX s LPAREN e RPAREN (EX_s_e)
   Sulfur <->  (extracellular space)

276. 4-Hydroxy-benzyl alcohol exchange (EX_salc_e)
   Salicylate <->  (extracellular space)

277. Salmochelin-S2 Exchange (EX_salchs2_e)
   Salmochelin-S2 <->  (extracellular space)

278. Salmochelin-S2-Fe-III Exchange (EX_salchs2fe_e)
   Salmochelin-S2-Fe-III <->  (extracellular space)

279. Salmochelin S4 Fe III exchange (EX_salchs4fe_e)
   Salmochelin-S4-Fe-III <->  (extracellular space)

280. Salmochelin SX exchange (EX_salchsx_e)
   Salmochelin-SX <->  (extracellular space)

281. D-Sorbitol exchange (EX_sbt__D_e)
   D-Sorbitol <->  (extracellular space)

282. Selenate exchange (EX_sel_e)
   Selenate <->  (extracellular space)

283. L-Serine exchange (EX_ser__L_e)
   L-Serine <->  (extracellular space)

284. Siroheme exchange (EX_sheme_e)
   Siroheme <->  (extracellular space)

285. Shikimate exchange (EX_skm_e)
   Shikimate <->  (extracellular space)

286. Selenite exchange (EX_slnt_e)
   Selenite <->  (extracellular space)

287. Sulfite exchange (EX_so3_e)
   Sulfite <->  (extracellular space)

288. Sulfate exchange (EX_so4_e)
   Sulfate <->  (extracellular space)

289. Spermidine exchange (EX_spmd_e)
   Spermidine <->  (extracellular space)

290. EX_stfrnA_e
   Staphyloferrin A <->  (extracellular space)

291. EX_stfrnB_e
   Staphyloferrin B <->  (extracellular space)

292. Succinate exchange (EX_succ_e)
   Succinate <->  (extracellular space)

293. Sucrose exchange (EX_sucr_e)
   Sucrose <->  (extracellular space)

294. Sulfoacetate exchange (EX_sula_e)
   Sulfoacetate <->  (extracellular space)

295. Sulfoacetate exchange (EX_sulfac_e)
   Sulfoacetate <->  (extracellular space)

296. Taurine exchange (EX_taur_e)
   Taurine <->  (extracellular space)

297. Thiocyanate exchange (EX_tcynt_e)
   Thiocyanate <->  (extracellular space)

298. L-Threonine exchange (EX_thr__L_e)
   L-Threonine <->  (extracellular space)

299. Thymine exchange (EX_thym_e)
   Thymine <->  (extracellular space)

300. Thymidine exchange (EX_thymd_e)
   Thymidine <->  (extracellular space)

301. 2 4 6 Trinitrotoluene exchange (EX_tnt_e)
   2 4 6 Trinitrotoluene <->  (extracellular space)

302. EX tol LPAREN e RPAREN (EX_tol_e)
   Toluene <->  (extracellular space)

303. Alpha,alpha'-Trehalose 6-phosphate exchange (EX_tre6p_e)
   Alpha,alpha'-Trehalose 6-phosphate <->  (extracellular space)

304. Trehalose exchange (EX_tre_e)
   Trehalose <->  (extracellular space)

305. L-Tryptophan exchange (EX_trp__L_e)
   L-Tryptophan <->  (extracellular space)

306. Thiosulfate exchange (EX_tsul_e)
   Thiosulfate <->  (extracellular space)

307. Trithionate Exchange (EX_tton_e)
   Trithionate <->  (extracellular space)

308. D Tyrosine exchange (EX_tyr__D_e)
   D Tyrosine <->  (extracellular space)

309. L-Tyrosine exchange (EX_tyr__L_e)
   L-Tyrosine <->  (extracellular space)

310. EX_uaccg_e
   UDP-N-acetyl-3-O-(1-carboxyvinyl)-D-glucosamine <->  (extracellular space)

311. Undecaprenyl diphosphate exchange (EX_udcpdp_e)
   Undecaprenyl diphosphate <->  (extracellular space)

312. Undecaprenyl phosphate exchange (EX_udcpp_e)
   Undecaprenyl phosphate <->  (extracellular space)

313. Uracil exchange (EX_ura_e)
   Uracil <->  (extracellular space)

314. Urate exchange (EX_urate_e)
   Urate <->  (extracellular space)

315. Urea exchange (EX_urea_e)
   Urea <->  (extracellular space)

316. Uridine exchange (EX_uri_e)
   Uridine <->  (extracellular space)

317. D Valine exchange (EX_val__D_e)
   D Valine <->  (extracellular space)

318. L-Valine exchange (EX_val__L_e)
   L-Valine <->  (extracellular space)

319. EX vanln LPAREN e RPAREN (EX_vanln_e)
   Vanillin <->  (extracellular space)

320. EX vanlt LPAREN e RPAREN (EX_vanlt_e)
   Vanillate <->  (extracellular space)

321. Xanthine exchange (EX_xan_e)
   Xanthine <->  (extracellular space)

322. Xanthosine exchange (EX_xtsn_e)
   Xanthosine <->  (extracellular space)

323. D-Xylose exchange (EX_xyl__D_e)
   D-Xylose <->  (extracellular space)

324. Zinc exchange (EX_zn2_e)
   Zinc <->  (extracellular space)